Generated by homology with MetaCyc database (JunGeng/Microbiota-D3): sucrose degradation I (sucrose phosphotransferase)
Organism: an organism or community that the file does not name
3 reactions and 3 genes.

1. Enzyme IIscr (SUCROSEPHOSPHO-RXN), EC 2.7.1.211
   Hpr-pi-phospho-L-histidines + sucrose => sucrose 6G-phosphate + -His-  (system)
   Genes: WP_011375474.1
   Rhea 49237; KEGG R00811

2. sucrose hydrolase;sucrase;sucrose-6-phosphate hydrolase (3.2.1.26-RXN)
   sucrose 6G-phosphate + H2O => beta-D-fructofuranose + beta-D-glucose 6-phosphate  (system)
   Genes: WP_056946916.1
   Rhea 33792

3. fructokinase;ATP:D-fructose 6-phosphotransferase;manno(fructo)kinase (FRUCTOKINASE-RXN), EC 2.7.1.4
   ATP + beta-D-fructofuranose => ADP + beta-D-fructofuranose 6-phosphate + H+  (system)
   Genes: WP_082267699.1
   Rhea 16126; KEGG R00760

Genes: WP_082267699.1, WP_056946916.1, WP_011375474.1